HOT1A3_2OrMore_gapfill_model_SEED_model (wosnat/HOT1A3-model): Streptomycin biosynthesis
Organism: an organism or community that the file does not name
7 reactions and 7 genes.
The model file names no subsystems; reactions are grouped by the subsystem or pathway that their identifiers have in BiGG, VMH, KEGG or MetaCyc, so a group may be only a fragment of its pathway.

- ATP + D-Glucose <=> ADP + H+ + D-glucose-6-phosphate in the cytosol_0. ATP:D-glucose 6-phosphotransferase (EC 2.7.1.1, 2.7.1.2), encoded by ACZ81_RS11740.
- Glucose-1-phosphate + TTP => PPi + dTDPglucose in the cytosol_0. dTTP:alpha-D-glucose-1-phosphate thymidylyltransferase (EC 2.7.7.24), encoded by ACZ81_RS17055.
- dTDPglucose => H2O + dTDP-4-oxo-6-deoxy-D-glucose in the cytosol_0. dTDPglucose 4,6-hydro-lyase (EC 4.2.1.46), encoded by ACZ81_RS17040.
- dTDP-4-oxo-6-deoxy-D-glucose <=> dTDP-4-oxo-L-rhamnose in the cytosol_0. dTDP-4-dehydro-6-deoxy-D-glucose 3,5-epimerase (EC 5.1.3.13), encoded by ACZ81_RS17050.
- NADP + dTDP-rhamnose <=> NADPH + H+ + dTDP-4-oxo-L-rhamnose in the cytosol_0. dTDP-6-deoxy-L-mannose:NADP+ 4-oxidoreductase (EC 1.1.1.133), encoded by ACZ81_RS17045.
- H2O + Inositol 3-phosphate => Phosphate + L-Inositol in the cytosol_0. 1D myo Inositol 3 phosphate phosphohydrolase (EC 3.1.3.25), encoded by ACZ81_RS13565.
- Glucose-1-phosphate <=> beta-D-Glucose 6-phosphate in the cytosol_0. alpha D glucose 1 6 phosphomutase (EC 5.4.2.2), encoded by ACZ81_RS07420.